ATP-driven transport in an organism or community that the file does not name
Subsystem of model_1 (rafaefarrukh/BSc_Thesis), a genome-scale metabolic model of an organism or community that the file does not name. It holds 12 reactions and 14 genes.
The model file names no subsystems; reactions are grouped by the subsystem or pathway that their identifiers have in BiGG, VMH, KEGG or MetaCyc, so a group may be only a fragment of its pathway.

1. L-arginine transport via ABC system, EC 3.6.3.21
   L-Arginine [extracellular space] + ATP [cytosol] + H2O [cytosol] => ADP [cytosol] + L-Arginine [cytosol] + H+ [cytosol] + Phosphate [cytosol]
   Genes: BHNFPM_02631 or BHNFPM_02821 or BHNFPM_02822 or BHNFPM_02823 or (BHNFPM_02821 and BHNFPM_03138 and BHNFPM_03709)

2. L-asparagine transport via ABC system
   L-Asparagine [extracellular space] + ATP [cytosol] + H2O [cytosol] => ADP [cytosol] + L-Asparagine [cytosol] + H+ [cytosol] + Phosphate [cytosol]
   Genes: BHNFPM_02631 or BHNFPM_02821 or BHNFPM_03138 or BHNFPM_03709

3. Glycine transport via ABC system
   ATP [cytosol] + Glycine [extracellular space] + H2O [cytosol] => ADP [cytosol] + Glycine [cytosol] + H+ [cytosol] + Phosphate [cytosol]
   Genes: BHNFPM_02631 or BHNFPM_02821 or BHNFPM_03138 or BHNFPM_03709

4. L-lysine transport via ABC system, EC 3.6.3.21
   ATP [cytosol] + H2O [cytosol] + L-Lysine [extracellular space] => ADP [cytosol] + H+ [cytosol] + L-Lysine [cytosol] + Phosphate [cytosol]
   Genes: BHNFPM_02631 or BHNFPM_02821 or BHNFPM_03138 or BHNFPM_03709

5. NAabc
   ATP [cytosol] + H2O [cytosol] + Sodium [extracellular space] => ADP [cytosol] + H+ [cytosol] + Sodium [cytosol] + Phosphate [cytosol]
   Genes: BHNFPM_01289 or BHNFPM_01850

6. NO3abc
   ATP [cytosol] + H2O [cytosol] + Nitrate [extracellular space] => ADP [cytosol] + H+ [cytosol] + Nitrate [cytosol] + Phosphate [cytosol]
   Genes: BHNFPM_01586 or (BHNFPM_01588 and BHNFPM_01589 and BHNFPM_03337)

7. PHEabc
   ATP [cytosol] + H2O [cytosol] + L-Phenylalanine [extracellular space] => ADP [cytosol] + H+ [cytosol] + L-Phenylalanine [cytosol] + Phosphate [cytosol]
   Genes: BHNFPM_02631 or BHNFPM_02821 or BHNFPM_03138 or BHNFPM_03709

8. L-serine transport via ABC system
   ATP [cytosol] + H2O [cytosol] + L-Serine [extracellular space] => ADP [cytosol] + H+ [cytosol] + Phosphate [cytosol] + L-Serine [cytosol]
   Genes: BHNFPM_02631 or BHNFPM_02821 or BHNFPM_03138 or BHNFPM_03709

9. TAGabc
   ATP [cytosol] + H2O [cytosol] + D-Tagaturonate [extracellular space] => ADP [cytosol] + 2 H+ [cytosol] + Phosphate [cytosol] + D-Tagaturonate [cytosol]

10. L-threonine transport via ABC system
   ATP [cytosol] + H2O [cytosol] + L-Threonine [extracellular space] => ADP [cytosol] + H+ [cytosol] + Phosphate [cytosol] + L-Threonine [cytosol]
   Genes: BHNFPM_02631 or BHNFPM_02821 or BHNFPM_02891 or BHNFPM_02892 or (BHNFPM_03138 and BHNFPM_03709)

11. TRPabc
   ATP [cytosol] + H2O [cytosol] + L-Tryptophan [extracellular space] => ADP [cytosol] + H+ [cytosol] + Phosphate [cytosol] + L-Tryptophan [cytosol]
   Genes: BHNFPM_02631 or BHNFPM_02821 or BHNFPM_03138 or BHNFPM_03709

12. TYRabc
   ATP [cytosol] + H2O [cytosol] + L-Tyrosine [extracellular space] => ADP [cytosol] + H+ [cytosol] + Phosphate [cytosol] + L-Tyrosine [cytosol]
   Genes: BHNFPM_02631 or BHNFPM_02821 or BHNFPM_03138 or BHNFPM_03709